AGORA2 Salmonella enterica subsp enterica serovar Paratyphi A str ZJ98 53: Unassigned
Organism: Salmonella enterica subsp enterica serovar Paratyphi A str ZJ98 53
6 reactions and 6 genes.

1. Oxaloacetate Decarboxylase, EC 1.1.1.38, 1.1.1.40, 4.1.1.-, 4.1.1.3
   H+ + Oxaloacetate => CO2 + Pyruvate  (cytosol)
   Genes: ZJSPA_RS21155
   KEGG R00219; MetaNetX MNXR102097

2. Propanoate:CoA ligase (AMP-forming) irreversible
   ATP + H+ + Propionate => Propinol adenylate + Diphosphate  (cytosol)
   Genes: ZJSPA_RS25125

3. Propinol Adenylate:Coa Ligase (AMP-Forming) Ec:6.2.1.17 Ec:6.2.1.1
   Propinol adenylate + CoA <=> AMP + H+ + Propanoyl-CoA  (cytosol)
   Genes: ZJSPA_RS25125
   MetaNetX MNXR5630

4. ATP:(R)-Glycerate 3-Phosphotransferase Ec:2.7.1.31
   ATP + D-glycerate => 3-Phospho-D-glycerate + ADP + H+  (cytosol)
   Genes: ZJSPA_RS08525 or ZJSPA_RS19320 or ZJSPA_RS16680
   MetaNetX MNXR2756

5. Isocitrate:NADP+ Oxidoreductase (Decarboxylating) Ec:1.1.1.42
   Isocitrate + NADP+ <=> oxalatosuccinate(3-) + H+ + NADPH  (cytosol)
   Genes: ZJSPA_RS14025
   KEGG R01899; MetaNetX MNXR105340

6. Oxalosuccinate:NADP+ Oxidoreductase (Decarboxylating) Ec:1.1.1.42
   oxalatosuccinate(3-) + H+ => 2-Oxoglutarate + CO2  (cytosol)
   Genes: ZJSPA_RS14025
   KEGG R00268; MetaNetX MNXR105305

Genes: ZJSPA_RS21155, ZJSPA_RS14025, ZJSPA_RS25125, ZJSPA_RS08525, ZJSPA_RS19320, ZJSPA_RS16680